Model Exported from COBRA Toolbox (emilpaulitz/PCM): MetaCyc:reactive oxygen species degradation
Organism: Arabidopsis thaliana
3 reactions and 2 genes.

1. superoxide:superoxide oxidoreductase (R00275), EC 1.15.1.1
   2 H+, proton + 2 Superoxide <=> O2, oxygen + Hydrogen peroxide  (chloroplast)
   Genes: LOC120088776

2. glutathione:hydrogen-peroxide oxidoreductase (R00274), EC 1.11.1.9
   Hydrogen peroxide + 2 Glutathione => 2 H2O, water + Glutathione disulfide  (chloroplast)
   Genes: GPX7
   Note: Imported from aragem model, gpr from Uniprot

3. hydrogen-peroxide:hydrogen-peroxide oxidoreductase (R00009), EC 1.11.1.21, 1.11.1.6
   2 Hydrogen peroxide => 2 H2O, water + O2, oxygen  (chloroplast)
   Note: Imported from aragem model, gpr from Uniprot